One subsystem of Thalassiosira pseudonana CCMP 1335, acclimated to 200 umol photons m-2 s-1 (jzavorskas/GCB_Diatom), a genome-scale metabolic model of Thalassiosira pseudonana: 8 reactions.

1. Lipid body accumulation TAG(16:1(9Z)/16:1(9Z)/18:1(9Z)); plastid to cytosol
   Triacylglycerol (16:1(9Z)/16:1(9Z)/18:1(9Z)) [plastid] <=> Triacylglycerol (16:1(9Z)/16:1(9Z)/18:1(9Z)) [cytosol]

2. Lipid body accumulation TAG(16:1(9Z)/16:1(9Z)/16:0); plastid to cytosol
   Triacylglycerol (16:1(9Z)/16:1(9Z)/16:0) [plastid] <=> Triacylglycerol (16:1(9Z)/16:1(9Z)/16:0) [cytosol]

3. Lipid body accumulation TAG(16:1(9Z)/16:0/18:1(9Z)); plastid to cytosol
   Triacylglycerol (16:1(9Z)/16:0/18:1(9Z)) [plastid] <=> Triacylglycerol (16:1(9Z)/16:0/18:1(9Z)) [cytosol]

4. Lipid body accumulation TAG(18:1(9Z)/16:1(9Z)/18:1(9Z)); plastid to cytosol
   Triacylglycerol (18:1(9Z)/16:1(9Z)/18:1(9Z)) [plastid] <=> Triacylglycerol (18:1(9Z)/16:1(9Z)/18:1(9Z)) [cytosol]

5. Lipid body accumulation TAG(18:1(9Z)/16:0/16:1(9Z)); plastid to cytosol
   Triacylglycerol (18:1(9Z)/16:0/16:1(9Z)) [plastid] <=> Triacylglycerol (18:1(9Z)/16:0/16:1(9Z)) [cytosol]

6. Lipid body accumulation TAG(18:1(9Z)/16:0/16:0); plastid to cytosol
   Triacylglycerol (18:1(9Z)/16:0/16:0) [plastid] <=> Triacylglycerol (18:1(9Z)/16:0/16:0) [cytosol]

7. Lipid body accumulation TAG(18:1(9Z)/16:1(9Z)/16:1(9Z)); plastid to cytosol
   Triacylglycerol (18:1(9Z)/16:1(9Z)/16:1(9Z)) [plastid] <=> Triacylglycerol (18:1(9Z)/16:1(9Z)/16:1(9Z)) [cytosol]

8. Lipid body accumulation TAG(16:1(9Z)/16:0/16:0); plastid to cytosol
   Triacylglycerol (16:1(9Z)/16:0/16:0) [plastid] <=> Triacylglycerol (16:1(9Z)/16:0/16:0) [cytosol]

Subsystem: Transport, triacylglycerol